Lipopolysaccharide Biosynthesis / Recycling in Caecibacter massiliensis Marseille P2974
Subsystem of EMBL GEMs Caecibacter massiliensis Marseille P2974, a genome-scale metabolic model of Caecibacter massiliensis Marseille P2974. It holds 52 reactions and 24 genes.
The model file names no subsystems; reactions are grouped by the subsystem or pathway that their identifiers have in BiGG, VMH, KEGG or MetaCyc, so a group may be only a fragment of its pathway.

reaction | equation | compartment | EC | gene rule | PMID
3-deoxy -D-manno-octulosonic -acid 8-phosphate synthase | D-Arabinose 5-phosphate + H2O + Phosphoenolpyruvate -> 3-Deoxy-D-manno-octulosonate 8-phosphate + Phosphate | cytosol | 2.5.1.55 | WP_059076778.1 | -
3-deoxy-manno-octulosonate-8-phosphatase | H2O + 3-Deoxy-D-manno-octulosonate 8-phosphate -> 3-Deoxy-D-manno-2-octulosonate + Phosphate | cytosol | 3.1.3.45 | WP_059076780.1 | -
3-deoxy-manno-octulosonate cytidylyltransferase | CTP + 3-Deoxy-D-manno-2-octulosonate -> CMP-3-deoxy-D-manno-octulosonate + Diphosphate | cytosol | 2.7.7.38 | WP_059076777.1 | -
3-deoxy-D-manno-octulosonic acid transferase | CMP-3-deoxy-D-manno-octulosonate + 2,3,2'3'-Tetrakis(beta-hydroxymyristoyl)-D-glucosaminyl-1,6-beta-D-glucosamine 1,4'-bisphosphate -> CMP + H+ + KDO-lipid IV(A) | cytosol | 2.4.99.12 | WP_083237102.1 | -
3-deoxy-D-manno-octulosonic acid transferase | CMP-3-deoxy-D-manno-octulosonate + KDO-lipid IV(A) -> CMP + H+ + KDO(2)-lipid IV(A) | cytosol | 2.4.99.13 | WP_083237102.1 | -
Endotoxin Synthesis (lauroyl transferase) | Dodecanoyl-ACP (n-C12:0ACP) + KDO(2)-lipid IV(A) -> Acyl carrier protein + KDO(2)-lipid IV(A) with laurate | cytosol | 2.3.1.241 | WP_075581461.1 | -
UDP-N-acetylglucosamine acyltransferase | (R)-3-Hydroxytetradecanoyl-[acyl-carrier protein] + UDP-N-acetyl-D-glucosamine <-> Acyl carrier protein + UDP-3-O-(3-hydroxytetradecanoyl)-N-acetylglucosamine | cytosol | 2.3.1.129 | WP_059076772.1 | -
UDP-2-N-acetylglucose-2,3-diamine acyltransferase | (R)-3-Hydroxytetradecanoyl-[acyl-carrier protein] + UDP-2-N-acetylglucose-2,3-diamine <-> Acyl carrier protein + H+ + UDP-3-N-(3-hydroxytetradecanoyl)-2-N-acetylglucosediamine | cytosol | - | WP_059076772.1 | -
UDP-3-N-2-N-acetylglucosediamine deacetylase | H2O + UDP-3-N-(3-hydroxytetradecanoyl)-2-N-acetylglucosediamine -> Acetate + UDP-3-N-(3-hydroxytetradecanoyl)-glucose-2,3-diamine | cytosol | - | - | -
UDP-3-N-(3-hydroxymyristoyl)glucosediamine 2-N-acyltransferase | (R)-3-Hydroxytetradecanoyl-[acyl-carrier protein] + UDP-3-N-(3-hydroxytetradecanoyl)-glucose-2,3-diamine -> Acyl carrier protein + H+ + UDP-2,3-bis(3-hydroxytetradecanoyl)glucosediamine | cytosol | - | WP_070807716.1 | -
Lipid A disaccaride synthase (glucosediaminyl) | 2,3-Bis(3-hydroxytetradecanoyl)-beta-D-glucosediamine 1-phosphate + UDP-2,3-bis(3-hydroxytetradecanoyl)glucosediamine -> H+ + UDP + Lipid A Disaccharide (glucosediaminyl) | cytosol | - | WP_075582013.1 | -
Tetraacyldisaccharide 4'kinase (glucosediaminyl) | ATP + Lipid A Disaccharide (glucosediaminyl) -> ADP + H+ + 2,3,2'3'-Tetrakis(beta-hydroxymyristoyl)-D-glucosaminyl-1,6-beta-D-glucosediaminyl 1,4'-bisphosphate | cytosol | - | WP_075582015.1 | -
3-deoxy-D-manno-octulosonic acid transferase (glucosediaminyl) | CMP-3-deoxy-D-manno-octulosonate + 2,3,2'3'-Tetrakis(beta-hydroxymyristoyl)-D-glucosaminyl-1,6-beta-D-glucosediaminyl 1,4'-bisphosphate -> CMP + H+ + KDO-lipid IV(A) (glucosediaminyl) | cytosol | - | WP_083237102.1 | -
3-deoxy-D-manno-octulosonic acid transferase (glucosediaminyl) | CMP-3-deoxy-D-manno-octulosonate + KDO-lipid IV(A) (glucosediaminyl) -> CMP + H+ + KDO(2)-lipid IV(A) (glucosediaminyl) | cytosol | - | WP_083237102.1 | -
Endotoxin Synthesis (lauroyl transferase) (glucosediaminyl) | Dodecanoyl-ACP (n-C12:0ACP) + KDO(2)-lipid IV(A) (glucosediaminyl) -> Acyl carrier protein + KDO(2)-lipid IV(A) with laurate (glucosediaminyl) | cytosol | - | WP_075581461.1 | -
Endotoxin Synthesis (myristoyl transferase) (glucosediaminyl) | Myristoyl-ACP (n-C14:0ACP) + KDO(2)-lipid IV(A) with laurate (glucosediaminyl) -> Acyl carrier protein + KDO(2)-lipid (A) (glucosediaminyl) | cytosol | - | - | -
Heptosyltransferase I (LPS core synthesis) (glucosediaminyl) | ADP-L-glycero-D-manno-heptose + KDO(2)-lipid (A) (glucosediaminyl) -> ADP + H+ + Heptosyl-kdo2-lipidA (glucosediaminyl) | cytosol | - | WP_059076921.1 | -
Heptosyltransferase II (LPS core synthesis) (glucosediaminyl) | ADP-L-glycero-D-manno-heptose + Heptosyl-kdo2-lipidA (glucosediaminyl) -> ADP + H+ + Heptosyl-heptosyl-kdo2-lipidA (glucosediaminyl) | cytosol | - | WP_059076922.1 | -
Glucosyltransferase (LPS core synthesis) (glucosediamine) (glucosyl-(1->4Hep1)-heptosyl-(1->3)-heptosyl-(1->5)-kdo2-lipidA) | UDPglucose + Heptosyl-heptosyl-kdo2-lipidA (glucosediaminyl) -> H+ + UDP + Glucosyl-heptosyl-heptosyl-kdo2-lipidA (glucosediamine) | cytosol | - | WP_075581127.1 | -
Heptosyltransferase (LPS core synthesis) (glucosediamine) (heptosyl-(1->3Hep2)-glucosyl-(1->4Hep1)-heptosyl-(1->3)-heptosyl-(1->5)-kdo2-lipidA) | ADP-L-glycero-D-manno-heptose + Glucosyl-heptosyl-heptosyl-kdo2-lipidA (glucosediamine) -> ADP + H+ + Heptosyl-glucosyl-heptosyl-heptosyl-kdo2-lipidA (glucosediamine) | cytosol | - | - | -
Geobacter metallireucens modelified lipid A transport via ABC system (periplasm) | ATP [cytosol] + H2O [cytosol] + Heptosyl-glucosyl-heptosyl-heptosyl-kdo2-lipidA (glucosediamine) [cytosol] -> ADP [cytosol] + H+ [cytosol] + Phosphate [cytosol] + Heptosyl-glucosyl-heptosyl-heptosyl-kdo2-lipidA (glucosediamine) [periplasm] | several | - | WP_075582014.1 | -
4-amino-4-deoxy-L-arabinotransferase (LPS lipid A modification, periplasmic face of membrane)) | Undecaprenyl phosphate-4-amino-4-deoxy-L-arabinose + Heptosyl-glucosyl-heptosyl-heptosyl-kdo2-lipidA (glucosediamine) -> Undecaprenyl phosphate + 4-Amino-4-deoxy-L-arabinose modified core oligosaccharide lipid A (G. metallireducens, variant 2) | periplasm | - | WP_075581786.1 | -
G. metallireducens core lipid A transport via ABC system (periplasm to extracellular) | ATP [cytosol] + H2O [cytosol] + 4-Amino-4-deoxy-L-arabinose modified core oligosaccharide lipid A (G. metallireducens, variant 2) [periplasm] -> ADP [cytosol] + H+ [cytosol] + Phosphate [cytosol] + 4-Amino-4-deoxy-L-arabinose modified core oligosaccharide lipid A (G. metallireducens, variant 2) [extracellular space] | several | - | - | -
Undecaprenyl phosphate transport (cytoplasm to periplasm) | Undecaprenyl phosphate [periplasm] -> Undecaprenyl phosphate [cytosol] | several | - | - | -
UDP-N-2,N-3-di-(3-hydroxyacyl)glucosediamine pyrophosphatase | H2O + UDP-2,3-bis(3-hydroxytetradecanoyl)glucosediamine -> 2 H+ + UMP + 2,3-Bis(3-hydroxytetradecanoyl)-beta-D-glucosediamine 1-phosphate | cytosol | - | - | -
UDP-3-O-acetylglucosamine deacetylase | H2O + UDP-3-O-(3-hydroxytetradecanoyl)-N-acetylglucosamine -> Acetate + UDP-3-O-(3-hydroxytetradecanoyl)-D-glucosamine | cytosol | 3.5.1.108 | WP_059076770.1 | -
UDP-3-O-(3-hydroxymyristoyl)glucosamine acyltransferase | (R)-3-Hydroxytetradecanoyl-[acyl-carrier protein] + UDP-3-O-(3-hydroxytetradecanoyl)-D-glucosamine -> Acyl carrier protein + H+ + UDP-2,3-bis(3-hydroxytetradecanoyl)glucosamine | cytosol | 2.3.1.191 | WP_070807716.1 | -
Lipid A disaccaride synthase | 2,3-Bis(3-hydroxytetradecanoyl)-beta-D-glucosaminyl 1-phosphate + UDP-2,3-bis(3-hydroxytetradecanoyl)glucosamine -> H+ + Lipid A Disaccharide + UDP | cytosol | 2.4.1.182 | WP_075582013.1 | -
Tetraacyldisaccharide 4'kinase | ATP + Lipid A Disaccharide -> ADP + H+ + 2,3,2'3'-Tetrakis(beta-hydroxymyristoyl)-D-glucosaminyl-1,6-beta-D-glucosamine 1,4'-bisphosphate | cytosol | 2.7.1.130 | WP_075582015.1 | -
UDP-sugar hydrolase | H2O + UDP-2,3-bis(3-hydroxytetradecanoyl)glucosamine -> 2 H+ + 2,3-Bis(3-hydroxytetradecanoyl)-beta-D-glucosaminyl 1-phosphate + UMP | cytosol | 3.6.1.54 | - | -
Endotoxin Synthesis (myristoyl transferase) | KDO(2)-lipid IV(A) with laurate + Myristoyl-ACP (n-C14:0ACP) -> Acyl carrier protein + KDO(2)-lipid (A) | cytosol | 2.3.1.243 | - | -
Heptosyltransferase I (LPS core synthesis) | ADP-L-glycero-D-manno-heptose + KDO(2)-lipid (A) -> ADP + H+ + Heptosyl-kdo2-lipidA | cytosol | 2.4 | WP_059076921.1 | -
Heptosyltransferase II (LPS core synthesis) | ADP-L-glycero-D-manno-heptose + Heptosyl-kdo2-lipidA -> ADP + H+ + Heptosyl-heptosyl-kdo2-lipidA | cytosol | 2 | WP_059076922.1 | -
Glucosyltransferase (LPS core synthesis) (glucosyl-(1->4Hep1)-heptosyl-(1->3)-heptosyl-(1->5)-kdo2-lipidA) | Heptosyl-heptosyl-kdo2-lipidA + UDPglucose -> H+ + UDP + Glucosyl-heptosyl-heptosyl-kdo2-lipidA | cytosol | - | WP_075581127.1 | -
Heptosyltransferase (LPS core synthesis) (heptosyl-(1->3Hep2)-glucosyl-(1->4Hep1)-heptosyl-(1->3)-heptosyl-(1->5)-kdo2-lipidA) | ADP-L-glycero-D-manno-heptose + Glucosyl-heptosyl-heptosyl-kdo2-lipidA -> ADP + H+ + Heptosyl-glucosyl-heptosyl-heptosyl-kdo2-lipidA | cytosol | - | - | -
Geobacter metallireucens modelified lipid A transport via ABC system (periplasm) | ATP [cytosol] + H2O [cytosol] + Heptosyl-glucosyl-heptosyl-heptosyl-kdo2-lipidA [cytosol] -> ADP [cytosol] + H+ [cytosol] + Phosphate [cytosol] + Heptosyl-glucosyl-heptosyl-heptosyl-kdo2-lipidA [periplasm] | several | - | WP_075582014.1 | -
4-amino-4-deoxy-L-arabinotransferase (LPS lipid A modification, periplasmic face of membrane)) | Undecaprenyl phosphate-4-amino-4-deoxy-L-arabinose + Heptosyl-glucosyl-heptosyl-heptosyl-kdo2-lipidA -> Undecaprenyl phosphate + 4-Amino-4-deoxy-L-arabinose modified core oligosaccharide lipid A (G. metallireducens, variant 1) | periplasm | - | WP_075581786.1 | -
G. metallireducens core lipid A transport via ABC system (periplasm to extracellular) | ATP [cytosol] + H2O [cytosol] + 4-Amino-4-deoxy-L-arabinose modified core oligosaccharide lipid A (G. metallireducens, variant 1) [periplasm] -> ADP [cytosol] + H+ [cytosol] + Phosphate [cytosol] + 4-Amino-4-deoxy-L-arabinose modified core oligosaccharide lipid A (G. metallireducens, variant 1) [extracellular space] | several | - | - | -
Lipid A transport via ABC system (periplasm) | ATP [cytosol] + H2O [cytosol] + KDO(2)-lipid (A) [cytosol] -> ADP [cytosol] + H+ [cytosol] + Phosphate [cytosol] + KDO(2)-lipid (A) [periplasm] | several | - | WP_075582014.1 or WP_075582492.1 | -
Lipid A transport via vector (periplasm to extracellular) | KDO(2)-lipid (A) [periplasm] -> KDO(2)-lipid (A) [extracellular space] | several | - | - | -
Phosphoethanolamine transferase (c-C16:1) | KDO(2)-lipid (A) + Phosphatidylethanolamine (dioctadec-11-enoyl, n-C18:1) -> 1,2-Diacyl-sn-glycerol (dioctadec-11-enoyl, n-C18:1) + Phosphoethanolamine KDO(2)-lipid (A) | periplasm | - | WP_075581439.1 or WP_075581569.1 | -
Phosphoethanolamine lipid A transport via vector (periplasm to extracellular) | Phosphoethanolamine KDO(2)-lipid (A) [periplasm] -> Phosphoethanolamine KDO(2)-lipid (A) [extracellular space] | several | - | - | -
Sedoheptulose 7-phosphate isomerase | Sedoheptulose 7-phosphate -> D-Glycero-D-manno-heptose 7-phosphate | cytosol | 5.3.1.28 | WP_075581627.1 or WP_075581853.1 | -
D-glycero-D-manno-heptose 7-phosphate kinase | ATP + D-Glycero-D-manno-heptose 7-phosphate -> ADP + D-Glycero-D-manno-heptose 1,7-bisphosphate + H+ | cytosol | - | WP_075581411.1 or WP_075582100.1 | -
D-glycero-D-manno-heptose 1,7-bisphosphate phosphatase | D-Glycero-D-manno-heptose 1,7-bisphosphate + H2O -> D-Glycero-D-manno-heptose 1-phosphate + Phosphate | cytosol | - | WP_059076920.1 | -
D-glycero-D-manno-hepose 1-phosphate adenyltransferase | ATP + D-Glycero-D-manno-heptose 1-phosphate + H+ -> ADP-D-glycero-D-manno-heptose + Diphosphate | cytosol | 2.7.7.70 | WP_075581411.1 or WP_075582100.1 | -
ADP-D-glycero-D-manno-heptose epimerase | ADP-D-glycero-D-manno-heptose -> ADP-L-glycero-D-manno-heptose | cytosol | 5.1.3.20 | WP_059076919.1 | -
UDP-N-acetylglucosamine 3-dehydrogenase, NAD-dependent | NAD+ + UDP-N-acetyl-D-glucosamine <-> H+ + NADH + UDP-2-acetamido-2-deoxy-alpha-D-ribo-hexopyranos-3-ulose | cytosol | - | - | -
UDP-2-acetamido-2-deoxy-alpha-D-ribo-hexopyranos-3-ulose 3-aminotransferase | L-Glutamate + UDP-2-acetamido-2-deoxy-alpha-D-ribo-hexopyranos-3-ulose <-> 2-Oxoglutarate + UDP-2-N-acetylglucose-2,3-diamine | cytosol | - | - | -
UDP-4''-ketopentose:UDP-4-amino-4-deoxy-L-arabinose aminotransferase | L-Glutamate + UDP-4-keto-pyranose <-> 2-Oxoglutarate + Uridine 5''-diphospho-{beta}-4-deoxy-4-amino-L-arabinose | cytosol | 2.6.1.87 | - | -
UDP-glucuronate C-4'' decarboxylase | NAD+ + UDP-D-glucuronate -> CO2 + NADH + UDP-4-keto-pyranose | cytosol | 1.1.1.305 | - | -
Transport (cytoplasm to periplasm) | Undecaprenyl phosphate-4-amino-4-deoxy-L-arabinose [cytosol] -> Undecaprenyl phosphate-4-amino-4-deoxy-L-arabinose [periplasm] | several | - | - | -

Genes: WP_059076919.1, WP_075581461.1, WP_075581127.1, WP_075582014.1, WP_075581411.1, WP_075582100.1, WP_059076920.1, WP_059076921.1, WP_059076922.1, WP_059076777.1, WP_059076780.1, WP_059076778.1, WP_075581786.1, WP_075582492.1, WP_075582013.1, WP_083237102.1, WP_075581439.1, WP_075581569.1, WP_075581627.1, WP_075581853.1, WP_075582015.1, WP_070807716.1, WP_059076772.1, WP_059076770.1